Reactions with no subsystem in an organism or community that the file does not name (part 2 of 11)
Subsystem of model_updatedBiggDatabase (BioSystemsUM/bit-analysis), a genome-scale metabolic model of an organism or community that the file does not name. It holds 1500 reactions and 850 genes.

reaction | equation | compartment | EC | gene rule | PMID
ACS__cytop: ac c+atp c+coa c→accoa c+amp c+ppi c | ac c Acetate + atp c ATP C10H12N5O13P3 + coa c Coenzyme A => amp c AMP C10H12N5O7P + accoa c Acetyl-CoA + ppi c Diphosphate | cytosol | 6.2.1.1 | NP_218184 | -
IPPS__cytop: 3mob c+accoa c+h2o c→3c3hmp c+coa c+h c | accoa c Acetyl-CoA + 3mob c 3-Methyl-2-oxobutanoate + h2o c H2O H2O => 3c3hmp c 3-Carboxy-3-hydroxy-4-methylpentanoate + h c H+ + coa c Coenzyme A | cytosol | 2.3.3.13 | NP_218227 | -
IPPMIb__cytop: 2ippm c+h2o c⇌3c3hmp c | 2ippm c 2-Isopropylmaleate + h2o c H2O H2O <=> 3c3hmp c 3-Carboxy-3-hydroxy-4-methylpentanoate | cytosol | 4.2.1.33 | - | -
FAD_5__cytop: coa c+fad c+nad c+eiscoa c→accoa c+fadh2 c+nadh c+octdcoa c | eiscoa c 1-eicosanoyl-CoA + fad c Flavin adenine dinucleotide oxidized + nad c Nicotinamide adenine dinucleotide + coa c Coenzyme A => accoa c Acetyl-CoA + nadh c Nicotinamide adenine dinucleotide - reduced + octdcoa c Octadecanoyl-CoA + fadh2 c Flavin adenine dinucleotide reduced | cytosol | - | - | -
ACALD__cytop: acald c+coa c+nad c⇌accoa c+h c+nadh c | acald c Acetaldehyde + nad c Nicotinamide adenine dinucleotide + coa c Coenzyme A <=> accoa c Acetyl-CoA + h c H+ + nadh c Nicotinamide adenine dinucleotide - reduced | cytosol | 1.2.1.10 | NP_218052 | -
HARAAT__cytop: accoa c+haram c→coa c+acara c | haram c N Hydroxyarylamine + accoa c Acetyl-CoA => acara c N Acetoxyarylamine + coa c Coenzyme A | cytosol | - | YP_177989 | -
FAD_26__cytop: coa c+fad c+nad c+hepcoa c→accoa c+fadh2 c+nadh c+ptcoa c | hepcoa c Heptanoyl Coenzyme A + fad c Flavin adenine dinucleotide oxidized + nad c Nicotinamide adenine dinucleotide + coa c Coenzyme A => accoa c Acetyl-CoA + nadh c Nicotinamide adenine dinucleotide - reduced + ptcoa c Pentanoyl-CoA + fadh2 c Flavin adenine dinucleotide reduced | cytosol | - | - | -
GLYBACT1r__cytop: coa c+dhcrncoa c⇌accoa c+glybcoa c | dhcrncoa c 3 dehydrocarnitine coenzyme A + coa c Coenzyme A <=> glybcoa c Glycine betaine coenzyme A + accoa c Acetyl-CoA | cytosol | - | NP_216234 | -
SERAT__cytop: accoa c+ser L c⇌acser c+coa c | accoa c Acetyl-CoA + ser L c L-Serine <=> acser c O-Acetyl-L-serine + coa c Coenzyme A | cytosol | 2.3.1.30 | NP_216851 | -
CYSS__cytop: acser c+h2s c→ac c+cys L c+h c | acser c O-Acetyl-L-serine + h2s c Hydrogen sulfide => ac c Acetate + h c H+ + cys L c L-Cysteine | cytosol | 2.5.1.65, 2.5.1.47 | YP_177868 or NP_218201 or YP_177762 or NP_215852 | -
ISCS__cytop: cys L c+fe2 c⇌ala L c+fdxox c | fe2 c Fe2+ mitochondria + cys L c L-Cysteine <=> fdxox c Oxidized ferredoxin + ala L c L-Alanine | cytosol | - | NP_215980 or NP_217541 | -
AOXSr__cytop: ala L c+h c+pmcoa c⇌8aonn c+co2 c+coa c | pmcoa c Pimeloyl-CoA + h c H+ + ala L c L-Alanine <=> 8aonn c 8-Amino-7-oxononanoate + co2 c CO2 CO2 + coa c Coenzyme A | cytosol | 2.3.1.47 | NP_214546 or YP_177822 | -
AMAOTr__cytop: 8aonn c+amet c⇌amob c+dann c | 8aonn c 8-Amino-7-oxononanoate + amet c S-Adenosyl-L-methionine <=> dann c 7,8-Diaminononanoate + amob c S-Adenosyl-4-methylthio-2-oxobutanoate | cytosol | 2.6.1.62 | NP_216084 or NP_217846 | -
DBTS__cytop: atp c+co2 c+dann c→adp c+dtbt c+3.0h c+pi c | dann c 7,8-Diaminononanoate + co2 c CO2 CO2 + atp c ATP C10H12N5O13P3 => pi c Phosphate + adp c ADP C10H12N5O10P2 + 3 h c H+ + dtbt c Dethiobiotin | cytosol | 6.3.3.3 | NP_216086 | -
BTS3r__cytop: dtbt c+2.0s c⇌btn c+h2s c | dtbt c Dethiobiotin + 2 s c Sulfur <=> btn c Biotin + h2s c Hydrogen sulfide | cytosol | 2.8.1.6 | NP_216105 | -
BACCL__cytop: atp c+btn c+h c→ppi c+btamp c | h c H+ + btn c Biotin + atp c ATP C10H12N5O13P3 => btamp c Biotinyl 5 AMP C20H27N7O9PS + ppi c Diphosphate | cytosol | 6.3.4.9, 6.3.4.11, 6.3.4.10, 6.3.4.15, 6.2.1.11 | NP_217796 | -
PPA__cytop: h2o c+ppi c→h c+2.0pi c | ppi c Diphosphate + h2o c H2O H2O => 2 pi c Phosphate + h c H+ | cytosol | 3.6.1.1 | NP_218145 or NP_215741 | -
IGPS__cytop: 2cpr5p c+h c→3ig3p c+co2 c+h2o c | 2cpr5p c 1-(2-Carboxyphenylamino)-1-deoxy-D-ribulose 5-phosphate + h c H+ => co2 c CO2 CO2 + 3ig3p c C'-(3-Indolyl)-glycerol 3-phosphate + h2o c H2O H2O | cytosol | 4.1.1.48 | NP_216127 | -
TRPS3__cytop: 3ig3p c→g3p c+indole c | 3ig3p c C'-(3-Indolyl)-glycerol 3-phosphate => g3p c Glyceraldehyde 3-phosphate + indole c Indole | cytosol | 4.1.2.8, 4.2.1.20 | - | -
TKT1__cytop: r5p c+xu5p D c⇌g3p c+s7p c | r5p c Alpha-D-Ribose 5-phosphate + xu5p D c D-Xylulose 5-phosphate <=> g3p c Glyceraldehyde 3-phosphate + s7p c Sedoheptulose 7-phosphate | cytosol | 2.2.1.1 | NP_215965 | -
DXPS__cytop: g3p c+h c+pyr c→co2 c+dxyl5p c | h c H+ + g3p c Glyceraldehyde 3-phosphate + pyr c Pyruvate => co2 c CO2 CO2 + dxyl5p c 1-deoxy-D-xylulose 5-phosphate | cytosol | 2.2.1.7 | NP_217896 or YP_177898 | -
DXPRIi__cytop: dxyl5p c+h c+nadph c→2me4p c+nadp c | h c H+ + nadph c Nicotinamide adenine dinucleotide phosphate - reduced + dxyl5p c 1-deoxy-D-xylulose 5-phosphate => 2me4p c 2-C-methyl-D-erythritol 4-phosphate + nadp c Nicotinamide adenine dinucleotide phosphate | cytosol | 1.1.1.267 | NP_217386 | -
MEPCT__cytop: 2me4p c+ctp c+h c→4c2me c+ppi c | 2me4p c 2-C-methyl-D-erythritol 4-phosphate + h c H+ + ctp c CTP C9H12N3O14P3 => 4c2me c 4-(cytidine 5'-diphospho)-2-C-methyl-D-erythritol + ppi c Diphosphate | cytosol | 2.7.7.60 | NP_218099 | -
CDPMEK__cytop: 4c2me c+atp c→2p4c2me c+adp c+h c | 4c2me c 4-(cytidine 5'-diphospho)-2-C-methyl-D-erythritol + atp c ATP C10H12N5O13P3 => adp c ADP C10H12N5O10P2 + h c H+ + 2p4c2me c 2-phospho-4-(cytidine 5'-diphospho)-2-C-methyl-D-erythritol | cytosol | 2.7.1.148 | NP_215527 | -
MECDPS__cytop: 2p4c2me c→2mecdp c+cmp c | 2p4c2me c 2-phospho-4-(cytidine 5'-diphospho)-2-C-methyl-D-erythritol => cmp c CMP C9H12N3O8P + 2mecdp c 2-C-methyl-D-erythritol 2,4-cyclodiphosphate | cytosol | 4.6.1.12 | NP_218098 | -
HMEDS__cytop: 2mecdp c+2.0fdxrd c→h2o c+2.0fdxox c+hmbpp c | 2mecdp c 2-C-methyl-D-erythritol 2,4-cyclodiphosphate + 2 fdxrd c Reduced ferredoxin => 2 fdxox c Oxidized ferredoxin + h2o c H2O H2O + hmbpp c Hmbpp c | cytosol | - | NP_217384 | -
SIRA2__cytop: 3.0h2o c+h2s c+6.0fdxox c⇌8.0h c+so3 c+6.0fdxrd c | 6 fdxox c Oxidized ferredoxin + h2s c Hydrogen sulfide + 3 h2o c H2O H2O <=> 8 h c H+ + 6 fdxrd c Reduced ferredoxin + so3 c Sulfite | cytosol | - | NP_216907 | -
NAR_syn__cytop: 2.0h c+no3 c+2.0fdxrd c→h2o c+no2 c+2.0fdxo 2 2 c | 2 h c H+ + 2 fdxrd c Reduced ferredoxin + no3 c Nitrate => no2 c Nitrite + h2o c H2O H2O + 2 fdxo 2 2 c Oxidized ferredoxin | cytosol | 1.7.7.2 | NP_214711 | -
NTRIRx__cytop: 4.0h c+3.0nadh c+no2 c→h2o c+3.0nad c+nh4oh c | 4 h c H+ + 3 nadh c Nicotinamide adenine dinucleotide - reduced + no2 c Nitrite => nh4oh c Ammonium hydroxide + 3 nad c Nicotinamide adenine dinucleotide + h2o c H2O H2O | cytosol | - | - | -
ALDD1__cytop: fald c+h2o c+nad c→for c+2.0h c+nadh c | fald c Formaldehyde + nad c Nicotinamide adenine dinucleotide + h2o c H2O H2O => for c Formate + 2 h c H+ + nadh c Nicotinamide adenine dinucleotide - reduced | cytosol | 1.2.1.46 | NP_216411 or NP_216775 or NP_217561 | -
FDH__cytop: for c+nad c→co2 c+nadh c | for c Formate + nad c Nicotinamide adenine dinucleotide => nadh c Nicotinamide adenine dinucleotide - reduced + co2 c CO2 CO2 | cytosol | 1.2.1.2 | NP_214601 | -
G3PD1ir__cytop: dhap c+h c+nadh c→glyc3p c+nad c | h c H+ + nadh c Nicotinamide adenine dinucleotide - reduced + dhap c Dihydroxyacetone phosphate => glyc3p c Glycerol 3-phosphate + nad c Nicotinamide adenine dinucleotide | cytosol | 1.1.1.94, 1.1.1.8 | NP_217819 or NP_216765 or NP_215078 or NP_217498 | -
PGSA160190__cytop: glyc3p c+cdpc16c19g c→cmp c+h c+pgp160190 c | glyc3p c Glycerol 3-phosphate + cdpc16c19g c Cdp diacylglycerol (C16:0, C19:0) => pgp160190 c Phosphatidylglycerophosphate (hexadecanoyl, tuberculostearoyl, C16:0, C19:0) + h c H+ + cmp c CMP C9H12N3O8P | cytosol | - | NP_217262 or NP_216338 | -
CYTK1__cytop: atp c+cmp c⇌adp c+cdp c | cmp c CMP C9H12N3O8P + atp c ATP C10H12N5O13P3 <=> adp c ADP C10H12N5O10P2 + cdp c CDP C9H12N3O11P2 | cytosol | 2.7.4.25, 2.7.4.14 | NP_216228 | -
NDPK3__cytop: atp c+cdp c⇌adp c+ctp c | cdp c CDP C9H12N3O11P2 + atp c ATP C10H12N5O13P3 <=> adp c ADP C10H12N5O10P2 + ctp c CTP C9H12N3O14P3 | cytosol | 2.7.4.6 | NP_216961 | -
DASYN181__cytop: ctp c+h c+pa181 c→cdpdodec11eg c+ppi c | pa181 c 1,2-dioctadec-11-enoyl-sn-glycerol 3-phosphate + h c H+ + ctp c CTP C9H12N3O14P3 => ppi c Diphosphate + cdpdodec11eg c CDP-1,2-dioctadec-11-enoylglycerol | cytosol | 2.7.7.41 | NP_217353 | -
FACOAL181__cytop: atp c+coa c+ocdcea c⇌amp c+odecoa c+ppi c | ocdcea c Octadecenoate (n-C18:1) + atp c ATP C10H12N5O13P3 + coa c Coenzyme A <=> amp c AMP C10H12N5O7P + ppi c Diphosphate + odecoa c Octadecenoyl-CoA (n-C18:1CoA) | cytosol | - | NP_218343 or NP_216134 or NP_216045 | -
FAD_14__cytop: coa c+fad c+h2o c+nad c+odecoa c→accoa c+fadh2 c+h c+hdcoa c+nadh c | fad c Flavin adenine dinucleotide oxidized + nad c Nicotinamide adenine dinucleotide + h2o c H2O H2O + odecoa c Octadecenoyl-CoA (n-C18:1CoA) + coa c Coenzyme A => accoa c Acetyl-CoA + h c H+ + nadh c Nicotinamide adenine dinucleotide - reduced + fadh2 c Flavin adenine dinucleotide reduced + hdcoa c Hexadecenoyl-CoA (n-C16:1CoA) | cytosol | - | - | -
FAS80_L__cytop: accoa c+8.0h c+3.0malcoa c+6.0nadph c→3.0co2 c+4.0coa c+2.0h2o c+6.0nadp c+octa c | accoa c Acetyl-CoA + 8 h c H+ + 6 nadph c Nicotinamide adenine dinucleotide phosphate - reduced + 3 malcoa c Malonyl CoA C24H33N7O19P3S => octa c Octanoate (n-C8:0) + 3 co2 c CO2 CO2 + 6 nadp c Nicotinamide adenine dinucleotide phosphate + 2 h2o c H2O H2O + 4 coa c Coenzyme A | cytosol | 2.3.1.85 | - | -
FAD_7__cytop: coa c+fad c+nad c+hexdcoa c→accoa c+fadh2 c+nadh c+tdcoa c | fad c Flavin adenine dinucleotide oxidized + nad c Nicotinamide adenine dinucleotide + coa c Coenzyme A + hexdcoa c Hexadecanoyl-CoA => accoa c Acetyl-CoA + nadh c Nicotinamide adenine dinucleotide - reduced + fadh2 c Flavin adenine dinucleotide reduced + tdcoa c Tetradecanoyl-CoA (n-C14:0CoA) | cytosol | - | - | -
KAS15__cytop: accoa c+h c+malACP c→actACP c+co2 c+coa c | accoa c Acetyl-CoA + h c H+ + malACP c Malonyl-[acyl-carrier protein] => actACP c Acetoacetyl-ACP + co2 c CO2 CO2 + coa c Coenzyme A | cytosol | 2.3.1.180 | NP_215696 | -
3OAR40_2__cytop: nadp c+3hbutACP c⇌actACP c+h c+nadph c | nadp c Nicotinamide adenine dinucleotide phosphate + 3hbutACP c (R)-3-Hydroxybutanoyl-[acyl-carrier protein] <=> actACP c Acetoacetyl-ACP + h c H+ + nadph c Nicotinamide adenine dinucleotide phosphate - reduced | cytosol | - | NP_217373 or NP_216060 or NP_215442 or NP_218047 or NP_215201 or YP_177905 or NP_215283 or NP_216457 or NP_216381 or NP_218065 or NP_218076 or NP_215566 or NP_218066 or NP_215761 or NP_214662 or NP_217266 or NP_216518 | -
3HOXTPP__cytop: nadp c+r3hbACP c⇌actACP c+h c+nadph c | nadp c Nicotinamide adenine dinucleotide phosphate + r3hbACP_c_R-3-Hydroxybutanoyl-acyl-carrier protein <=> actACP c Acetoacetyl-ACP + h c H+ + nadph c Nicotinamide adenine dinucleotide phosphate - reduced | cytosol | - | NP_215279 or NP_216457 or NP_217373 or NP_215442 or NP_218047 or NP_215201 or NP_218076 or NP_218066 or YP_177905 or NP_215283 or NP_217266 or NP_216518 | -
MYCSacp56__cytop: 42.0h c+15.0malACP c+30.0nadph c+hexc c→14.0ACP c+15.0co2 c+16.0h2o c+30.0nadp c+mmeroacidACP c | 42 h c H+ + 30 nadph c Nicotinamide adenine dinucleotide phosphate - reduced + 15 malACP c Malonyl-[acyl-carrier protein] + hexc c Hexacosanoate n C260 C26H51O2 => mmeroacidACP c Methoxy meroacid ACP + 15 co2 c CO2 CO2 + 14 ACP c Acyl carrier protein + 30 nadp c Nicotinamide adenine dinucleotide phosphate + 16 h2o c H2O H2O | cytosol | - | - | -
TAM3__cytop: o2 c+rdxr c+tetacp c⇌ACP c+rdxo c+bhtetdec c | rdxr c Rubredoxin reduced + tetacp c Tetradecanoyl-ACP + o2 c O2 O2 <=> ACP c Acyl carrier protein + bhtetdec c Beta hydroxy tetradecanoic acid + rdxo c Rubredoxin oxidized | cytosol | - | NP_217769 | -
MCOATA__cytop: ACP c+malcoa c⇌coa c+malACP c | ACP c Acyl carrier protein + malcoa c Malonyl CoA C24H33N7O19P3S <=> malACP c Malonyl-[acyl-carrier protein] + coa c Coenzyme A | cytosol | 2.3.1.86, 2.3.1.85, 2.3.1.39 | YP_177744 or NP_216759 | -
FAD_2__cytop: coa c+fad c+nad c+hexscoa c→accoa c+fadh2 c+nadh c+tetscoa c | fad c Flavin adenine dinucleotide oxidized + nad c Nicotinamide adenine dinucleotide + hexscoa c Hexsanoyl-CoA + coa c Coenzyme A => accoa c Acetyl-CoA + nadh c Nicotinamide adenine dinucleotide - reduced + tetscoa c Tetsanoyl-CoA + fadh2 c Flavin adenine dinucleotide reduced | cytosol | - | - | -
HSERTA__cytop: accoa c+hom L c⇌coa c+achms c | accoa c Acetyl-CoA + hom L c L-Homoserine <=> achms c O Acetyl L homoserine C6H11NO4 + coa c Coenzyme A | cytosol | 2.3.1.31 | NP_217858 | -
AHSERL2__cytop: h2s c+achms c→ac c+h c+hcys L c | achms c O Acetyl L homoserine C6H11NO4 + h2s c Hydrogen sulfide => ac c Acetate + h c H+ + hcys L c L-Homocysteine | cytosol | 2.5.1.49 | NP_217857 | -
FASm340__cytop: 3.0h c+mmcoa S c+2.0nadph c+hpmdtria c→co2 c+coa c+h2o c+2.0nadp c+omtta c | 3 h c H+ + 2 nadph c Nicotinamide adenine dinucleotide phosphate - reduced + mmcoa S c (S)-Methylmalonyl-CoA + hpmdtria c Hepta-methyl dotriacontanoic acid (7 methyl branches) => co2 c CO2 CO2 + 2 nadp c Nicotinamide adenine dinucleotide phosphate + omtta c Octa-methyl tetracontatricosanoic acid (C34:0, 8 methyl-branched carbons) + h2o c H2O H2O + coa c Coenzyme A | cytosol | - | NP_217456 | -
FAD_20__cytop: coa c+fad c+nad c+nodcoa c→accoa c+fadh2 c+nadh c+hepdcoa c | fad c Flavin adenine dinucleotide oxidized + nad c Nicotinamide adenine dinucleotide + coa c Coenzyme A + nodcoa c Nonadecan-1-ol-CoA => accoa c Acetyl-CoA + nadh c Nicotinamide adenine dinucleotide - reduced + hepdcoa c Heptadecanoyl-CoA + fadh2 c Flavin adenine dinucleotide reduced | cytosol | - | - | -
FADE233__cytop: fad c+ibcoa c⇌fadh2 c+2mp2coa c | ibcoa c Isobutyryl-CoA + fad c Flavin adenine dinucleotide oxidized <=> 2mp2coa c 2-Methylprop-2-enoyl-CoA + fadh2 c Flavin adenine dinucleotide reduced | cytosol | - | NP_217656 | -
ECOAH12__cytop: h2o c+2mp2coa c→3hibutcoa c | 2mp2coa c 2-Methylprop-2-enoyl-CoA + h2o c H2O H2O => 3hibutcoa c (S)-3-Hydroxyisobutyryl-CoA | cytosol | 4.2.1.17 | NP_215988 or NP_217002 or NP_215420 or NP_215586 or NP_218291 | -
3HBCOAHL__cytop: h2o c+3hibutcoa c→coa c+h c+3hmp c | 3hibutcoa c (S)-3-Hydroxyisobutyryl-CoA + h2o c H2O H2O => h c H+ + 3hmp c 3-Hydroxy-2-methylpropanoate + coa c Coenzyme A | cytosol | 3.1.2.4 | NP_215587 | -
HIBD__cytop: nad c+3hmp c→h c+nadh c+2mop c | 3hmp c 3-Hydroxy-2-methylpropanoate + nad c Nicotinamide adenine dinucleotide => h c H+ + nadh c Nicotinamide adenine dinucleotide - reduced + 2mop c 2-Methyl-3-oxopropanoate | cytosol | - | NP_215265 | -
MMSAD1__cytop: coa c+nad c+2mop c⇌co2 c+nadh c+ppcoa c | 2mop c 2-Methyl-3-oxopropanoate + nad c Nicotinamide adenine dinucleotide + coa c Coenzyme A <=> nadh c Nicotinamide adenine dinucleotide - reduced + co2 c CO2 CO2 + ppcoa c Propanoyl-CoA | cytosol | 1.2.1.27 | NP_215267 | -
IPDPS__cytop: h c+h2mb4p c+nadh c→h2o c+ipdp c+nad c | h c H+ + nadh c Nicotinamide adenine dinucleotide - reduced + h2mb4p c 1-hydroxy-2-methyl-2-(E)-butenyl 4-diphosphate => nad c Nicotinamide adenine dinucleotide + ipdp c Isopentenyl diphosphate + h2o c H2O H2O | cytosol | 1.17.1.2 | YP_177967 | -
IPDDI__cytop: ipdp c⇌dmpp c | ipdp c Isopentenyl diphosphate <=> dmpp c Dimethylallyl diphosphate | cytosol | 5.3.3.2 | NP_216261 | -
DMATT__cytop: dmpp c+ipdp c→grdp c+ppi c | dmpp c Dimethylallyl diphosphate + ipdp c Isopentenyl diphosphate => grdp c Geranyl diphosphate + ppi c Diphosphate | cytosol | 2.5.1.1 | NP_217900 or NP_215504 or NP_216689 or YP_177970 | -
NPDPS__cytop: grdp c+7.0ipdp c→7.0ppi c+npdp c | grdp c Geranyl diphosphate + 7 ipdp c Isopentenyl diphosphate => npdp c All-trans-Nonaprenyl diphosphate + 7 ppi c Diphosphate | cytosol | - | NP_215504 | -
NAPRT__cytop: h c+nac c+prpp c⇌nicrnt c+ppi c | h c H+ + nac c Nicotinate + prpp c 5-Phospho-alpha-D-ribose 1-diphosphate <=> nicrnt c Nicotinate D-ribonucleotide + ppi c Diphosphate | cytosol | 2.4.2.11 | NP_215846 or NP_215087 | -
NNDMBRT__cytop: dmbzid c+nicrnt c→5prdmbz c+h c+nac c | nicrnt c Nicotinate D-ribonucleotide + dmbzid c 5,6-Dimethylbenzimidazole => h c H+ + nac c Nicotinate + 5prdmbz c N1-(5-Phospho-alpha-D-ribosyl)-5,6-dimethylbenzimidazole | cytosol | 2.4.2.21 | NP_216723 | -
RZ5PP__cytop: 5prdmbz c+h2o c→pi c+rdmbzi c | 5prdmbz c N1-(5-Phospho-alpha-D-ribosyl)-5,6-dimethylbenzimidazole + h2o c H2O H2O => pi c Phosphate + rdmbzi c N1-(alpha-D-ribosyl)-5,6-dimethylbenzimidazole | cytosol | 3.1.3.73 | NP_216744 or NP_217629 | -
TREP__cytop: pi c+tre c→g1p c+glc D c | pi c Phosphate + tre c Trehalose => g1p c D-Glucose 1-phosphate + glc D c D-Glucose | cytosol | - | NP_217918 | -
G1PTT__cytop: dttp c+g1p c+h c→dtdpglu c+ppi c | h c H+ + g1p c D-Glucose 1-phosphate + dttp c DTTP C10H13N2O14P3 => ppi c Diphosphate + dtdpglu c DTDPglucose | cytosol | 2.7.7.24 | NP_214848 | -
TDPGDH__cytop: dtdpglu c→dtdp4d6dg c+h2o c | dtdpglu c DTDPglucose => dtdp4d6dg c DTDP-4-dehydro-6-deoxy-D-glucose + h2o c H2O H2O | cytosol | 4.2.1.46 | NP_217981 or YP_177974 or YP_178015 | -
TDPDRE__cytop: dtdp4d6dg c→dtdp4d6dm c | dtdp4d6dg c DTDP-4-dehydro-6-deoxy-D-glucose => dtdp4d6dm c DTDP-4-dehydro-6-deoxy-L-mannose | cytosol | 5.1.3.13 | NP_217982 | -
TDPDRR__cytop: dtdp4d6dm c+h c+nadph c→dtdprmn c+nadp c | dtdp4d6dm c DTDP-4-dehydro-6-deoxy-L-mannose + h c H+ + nadph c Nicotinamide adenine dinucleotide phosphate - reduced => nadp c Nicotinamide adenine dinucleotide phosphate + dtdprmn c DTDP-L-rhamnose | cytosol | 1.1.1.133 | NP_217783 | -
O16RHAT__cytop: dtdprmn c+unaga c→dtdp c+h c+ragund c | unaga c Undecaprenyl diphospho N-acetyl-glucosamine + dtdprmn c DTDP-L-rhamnose => h c H+ + dtdp c DTDP C10H13N2O11P2 + ragund c Rhamanosyl-N-acetylglucosamyl-undecaprenyl diphosphate | cytosol | - | YP_177952 | -
DTMPK__cytop: atp c+dtmp c⇌adp c+dtdp c | dtmp c DTMP C10H13N2O8P + atp c ATP C10H12N5O13P3 <=> adp c ADP C10H12N5O10P2 + dtdp c DTDP C10H13N2O11P2 | cytosol | 2.7.4.9, 2.7.4.12, 2.7.4.13 | NP_217764 | -
NDPK4__cytop: atp c+dtdp c⇌adp c+dttp c | dtdp c DTDP C10H13N2O11P2 + atp c ATP C10H12N5O13P3 <=> adp c ADP C10H12N5O10P2 + dttp c DTTP C10H13N2O14P3 | cytosol | 2.7.4.6 | NP_216961 | -
APSR__cytop: aps c+trdrd c⇌amp c+2.0h c+so3 c+trdox c | aps c Adenosine 5'-phosphosulfate + trdrd c Reduced thioredoxin <=> amp c AMP C10H12N5O7P + 2 h c H+ + trdox c Oxidized thioredoxin + so3 c Sulfite | cytosol | 1.8.4.10 | NP_216908 | -
SADT__cytop: atp c+h c+so4 c→aps c+ppi c | h c H+ + so4 c Sulfate + atp c ATP C10H12N5O13P3 => aps c Adenosine 5'-phosphosulfate + ppi c Diphosphate | cytosol | 2.7.7.4 | - | -
ADSK__cytop: aps c+atp c→adp c+h c+paps c | aps c Adenosine 5'-phosphosulfate + atp c ATP C10H12N5O13P3 => adp c ADP C10H12N5O10P2 + h c H+ + paps c 3'-Phosphoadenylyl sulfate | cytosol | 2.7.1.25 | NP_215802 | -
PKS2__cytop: 23.0h c+malcoa c+7.0mmcoa S c+15.0nadph c+hdcaMAS c→8.0co2 c+7.0coa c+7.0h2o c+15.0nadp c+hphthiocnylcoa c+mas c | 23 h c H+ + 15 nadph c Nicotinamide adenine dinucleotide phosphate - reduced + 7 mmcoa S c (S)-Methylmalonyl-CoA + hdcaMAS c Hexadecanoyl-MAS + malcoa c Malonyl CoA C24H33N7O19P3S => 8 co2 c CO2 CO2 + hphthiocnylcoa c Hydroxyphthioceranoyl-CoA + 15 nadp c Nicotinamide adenine dinucleotide phosphate + 7 h2o c H2O H2O + mas c Mycocerosic acid synthase + 7 coa c Coenzyme A | cytosol | - | NP_218342 | -
FACOAL180__cytop: atp c+coa c+ocdca c→amp c+ppi c+stcoa c | ocdca c Octadecanoate (n-C18:0) + atp c ATP C10H12N5O13P3 + coa c Coenzyme A => amp c AMP C10H12N5O7P + ppi c Diphosphate + stcoa c Stearoyl-CoA (n-C18:0CoA) | cytosol | 6.2.1.3 | NP_214918 or NP_214728 or NP_218023 or NP_216037 or NP_218318 or NP_217106 or NP_216266 or NP_218343 or NP_215367 or NP_215574 or NP_218078 or NP_217464 or NP_214613 or NP_217466 or NP_217446 or NP_217021 or NP_214633 or NP_215722 or NP_215701 or NP_218030 or NP_215709 or YP_177983 or NP_214784 or NP_216045 or NP_216066 or NP_216703 or NP_216441 or YP_177686 or NP_215065 or NP_214680 or NP_217457 or NP_215943 or NP_217605 | -
ORPT__cytop: orot5p c+ppi c⇌orot c+prpp c | orot5p c Orotidine 5'-phosphate + ppi c Diphosphate <=> prpp c 5-Phospho-alpha-D-ribose 1-diphosphate + orot c Orotate C5H3N2O4 | cytosol | 2.4.2.10 | YP_177723 | -
DHORD3__cytop: dhor S c+mqn6 c⇌orot c+mql6 c | dhor S c (S)-Dihydroorotate + mqn6 c Menaquinone 6 <=> mql6 c Menaquinol 6 + orot c Orotate C5H3N2O4 | cytosol | 1.3.3.1 | NP_216655 | -
FRD5__cytop: fum c+mql6 c⇌succ c+mqn6 c | fum c Fumarate + mql6 c Menaquinol 6 <=> succ c Succinate + mqn6 c Menaquinone 6 | cytosol | 1.3.99.1 | - | -
MCITL2__cytop: micit c⇌pyr c+succ c | micit c Methylisocitrate <=> succ c Succinate + pyr c Pyruvate | cytosol | 4.1.3.30 | YP_177728 | -
ACLS__cytop: h c+2.0pyr c→alac S c+co2 c | h c H+ + 2 pyr c Pyruvate => co2 c CO2 CO2 + alac S c (S)-2-Acetolactate | cytosol | 2.2.1.6 | NP_216336 or NP_218026 | -
KARA1__cytop: 23dhmb c+nadp c⇌alac S c+h c+nadph c | 23dhmb c (R)-2,3-Dihydroxy-3-methylbutanoate + nadp c Nicotinamide adenine dinucleotide phosphate <=> h c H+ + nadph c Nicotinamide adenine dinucleotide phosphate - reduced + alac S c (S)-2-Acetolactate | cytosol | 1.1.1.86, 1.1.1.383 | NP_217517 | -
OPMEACPR__cytop: h c+nadph c+opmeACP c→hpmeACP c+nadp c | h c H+ + nadph c Nicotinamide adenine dinucleotide phosphate - reduced + opmeACP c 3-Oxo-pimeloyl-[acyl-carrier protein] methyl ester => nadp c Nicotinamide adenine dinucleotide phosphate + hpmeACP c 3-Hydroxypimeloyl-[acyl-carrier protein] methyl ester | cytosol | - | NP_215279 or NP_217373 or NP_215442 or NP_218047 or NP_215201 or YP_177905 or NP_215283 or NP_216457 or NP_218065 or NP_218076 or NP_218066 or NP_214662 or NP_217266 or NP_216518 | -
6M3OXO__cytop: h c+nadph c+6m3oACP c⇌nadp c+6m3hoACP c | 6m3oACP c 6-methyl-3-oxo-octanoyl-ACP + h c H+ + nadph c Nicotinamide adenine dinucleotide phosphate - reduced <=> 6m3hoACP c 6-methyl-3-hydroxy-octanoyl-ACP + nadp c Nicotinamide adenine dinucleotide phosphate | cytosol | - | NP_215279 or NP_216457 or NP_217373 or NP_215442 or NP_218047 or NP_215201 or NP_218076 or NP_218066 or YP_177905 or NP_215283 or NP_217266 or NP_216518 | -
ATHRDHr__cytop: athr L c+nadp c⇌2aobut c+h c+nadph c | nadp c Nicotinamide adenine dinucleotide phosphate + athr L c L-Allo-threonine <=> h c H+ + nadph c Nicotinamide adenine dinucleotide phosphate - reduced + 2aobut c L-2-Amino-3-oxobutanoate | cytosol | 1.1.1.381 | NP_215279 or NP_217025 or NP_216060 or NP_214998 | -
FASm2801__cytop: 3.0h c+mmcoa S c+2.0nadph c+hmocta c→co2 c+coa c+h2o c+2.0nadp c+hpmtria c | 3 h c H+ + 2 nadph c Nicotinamide adenine dinucleotide phosphate - reduced + hmocta c Hexa-methyl octacosanoate + mmcoa S c (S)-Methylmalonyl-CoA => co2 c CO2 CO2 + 2 nadp c Nicotinamide adenine dinucleotide phosphate + h2o c H2O H2O + coa c Coenzyme A + hpmtria c Hepta-methyl triacontanoic acid (C30:0, plus 7 methyl branches) | cytosol | - | NP_217456 | -
FAO1__cytop: atp c+7.0coa c+6.0fad c+6.0h2o c+6.0nad c+ttdca c→7.0accoa c+amp c+6.0fadh2 c+6.0h c+6.0nadh c+ppi c | 6 fad c Flavin adenine dinucleotide oxidized + 6 nad c Nicotinamide adenine dinucleotide + ttdca c Tetradecanoate (n-C14:0) + atp c ATP C10H12N5O13P3 + 6 h2o c H2O H2O + 7 coa c Coenzyme A => amp c AMP C10H12N5O7P + 7 accoa c Acetyl-CoA + 6 h c H+ + 6 nadh c Nicotinamide adenine dinucleotide - reduced + ppi c Diphosphate + 6 fadh2 c Flavin adenine dinucleotide reduced | cytosol | - | - | -
EGTC__cytop: fadh2 c+gluhercyso c→fad c+glu L c+hercyso c | gluhercyso c Gamma glutamyl-hercynylcysteine sulfoxide + fadh2 c Flavin adenine dinucleotide reduced => glu L c L-Glutamate + fad c Flavin adenine dinucleotide oxidized + hercyso c Hercynylcysteine sulfoxide | cytosol | - | NP_218219 | -
FADE282__cytop: fad c+cholc3coa c→fadh2 c+cholenec3coa c | cholc3coa c CoA-cholest-4-en-3-one C3 side chain + fad c Flavin adenine dinucleotide oxidized => cholenec3coa c CoA-20-ene-cholest-4-en-3-one C5 side chain + fadh2 c Flavin adenine dinucleotide reduced | cytosol | - | - | -
ECHA193__cytop: h2o c+cholenec3coa c⇌hcholc3coa c | cholenec3coa c CoA-20-ene-cholest-4-en-3-one C5 side chain + h2o c H2O H2O <=> hcholc3coa c CoA-20-hydroxy-cholest-4-en-3-one C5 side chain | cytosol | - | NP_218058 | -
PRCOA1__cytop: hcholc3coa c→4.0h c+ppcoa c+andrstndn c | hcholc3coa c CoA-20-hydroxy-cholest-4-en-3-one C5 side chain => 4 h c H+ + andrstndn c Androst-4-ene-3,17-dione + ppcoa c Propanoyl-CoA | cytosol | - | NP_218057 | -
KSTD__cytop: nad c+andrstndn c→h c+nadh c+andrs14dn317dn c | nad c Nicotinamide adenine dinucleotide + andrstndn c Androst-4-ene-3,17-dione => h c H+ + nadh c Nicotinamide adenine dinucleotide - reduced + andrs14dn317dn c Androsta-1,4-diene-3,17-dione | cytosol | - | NP_218054 | -
KSH__cytop: h c+nadh c+o2 c+andrs14dn317dn c→h2o c+nad c+9ohadd c | h c H+ + nadh c Nicotinamide adenine dinucleotide - reduced + o2 c O2 O2 + andrs14dn317dn c Androsta-1,4-diene-3,17-dione => nad c Nicotinamide adenine dinucleotide + 9ohadd c 9alpha-Hydroxyandrosta-1,4-diene-3,17-dione + h2o c H2O H2O | cytosol | - | - | -
HACD26i__cytop: nad c+3hdd5coa c→h c+nadh c+3odd5coa c | 3hdd5coa c 3-hydroxy-(5Z)-dodecenoyl-CoA + nad c Nicotinamide adenine dinucleotide => h c H+ + nadh c Nicotinamide adenine dinucleotide - reduced + 3odd5coa c 3 oxo 5Z tetradecenyl CoA | cytosol | - | NP_216457 or NP_215283 or NP_216518 | -
RHACOAR141d5__cytop: h c+nadph c+3odd5coa c⇌nadp c+R 3htd5coa c | h c H+ + nadph c Nicotinamide adenine dinucleotide phosphate - reduced + 3odd5coa c 3 oxo 5Z tetradecenyl CoA <=> nadp c Nicotinamide adenine dinucleotide phosphate + R 3htd5coa c 3 hydroxy 5Z tetradecenyl CoA | cytosol | - | NP_216457 or NP_217373 or NP_218047 or NP_215201 or NP_218076 or NP_218066 or YP_177905 or NP_215283 or NP_214662 or NP_217266 or NP_216518 | -
RECOAH23__cytop: 3htd5coa c⇌h2o c+tded5 2 coa c | R 3htd5coa c 3 hydroxy 5Z tetradecenyl CoA <=> tded5 2 coa c Trans cis tetradeca 2 5 dienoyl CoA + h2o c H2O H2O | cytosol | - | NP_214644 | -
RHACOAR101__cytop: h c+nadph c+3odec4coa c⇌nadp c+R3hdec4coa c | h c H+ + nadph c Nicotinamide adenine dinucleotide phosphate - reduced + 3odec4coa c 3 oxo 4Z decenoyl CoA <=> nadp c Nicotinamide adenine dinucleotide phosphate + R3hdec4coa c 3 Hydroxy 4Z decenoyl CoA | cytosol | - | NP_216457 or NP_217373 or NP_218047 or NP_215201 or NP_218076 or NP_218066 or YP_177905 or NP_215283 or NP_214662 or NP_217266 or NP_216518 | -
RECOAH26__cytop: R3hdec4coa c⇌h2o c+dec4 2 coa c | R3hdec4coa c 3 Hydroxy 4Z decenoyl CoA <=> dec4 2 coa c 2 trans 4 cis decadienoyl CoA + h2o c H2O H2O | cytosol | - | NP_214644 | -
24DECOAR__cytop: h c+nadph c+dec4 2 coa c→dc2coa c+nadp c | dec4 2 coa c 2 trans 4 cis decadienoyl CoA + h c H+ + nadph c Nicotinamide adenine dinucleotide phosphate - reduced => nadp c Nicotinamide adenine dinucleotide phosphate + dc2coa c Trans-Dec-2-enoyl-CoA | cytosol | - | NP_215691 | -
RECOAH4__cytop: 3hdcoa c⇌dc2coa c+h2o c | R 3hdcoa c (R)-Hydroxydecanoyl-CoA <=> dc2coa c Trans-Dec-2-enoyl-CoA + h2o c H2O H2O | cytosol | - | NP_214644 | -
3HAOR__cytop: h c+nadph c+3oodACP c⇌nadp c+3hodACP c | h c H+ + nadph c Nicotinamide adenine dinucleotide phosphate - reduced + 3oodACP c 3-Oxooctodecanoyl-ACP <=> 3hodACP c 3-Hydroxyoctodecanoyl-ACP + nadp c Nicotinamide adenine dinucleotide phosphate | cytosol | - | NP_215279 or NP_216457 or NP_217373 or NP_215442 or NP_218047 or NP_215201 or NP_218076 or NP_218066 or YP_177905 or NP_215283 or NP_217266 or NP_216518 | -
SBDH__cytop: nadp c+sbt6p c→h c+nadph c+srb1p c | nadp c Nicotinamide adenine dinucleotide phosphate + sbt6p c D-Sorbitol 6-phosphate => h c H+ + nadph c Nicotinamide adenine dinucleotide phosphate - reduced + srb1p_c_Sorbose 1-phosphate | cytosol | - | NP_217373 or NP_217601 or NP_215442 or NP_218047 or NP_215201 or YP_177905 or NP_215283 or NP_217573 or NP_215366 or NP_216457 or NP_218076 or NP_218066 or NP_215761 or NP_216518 | -
UPPDC1__cytop: 4.0h c+uppg3 c→4.0co2 c+cpppg3 c | 4 h c H+ + uppg3 c Uroporphyrinogen III => 4 co2 c CO2 CO2 + cpppg3 c Coproporphyrinogen III | cytosol | 4.1.1.37 | NP_217194 | -
CPPPGO2__cytop: 2.0amet c+cpppg3 c→2.0co2 c+2.0dad 5 c+2.0met L c+pppg9 c | cpppg3 c Coproporphyrinogen III + 2 amet c S-Adenosyl-L-methionine => 2 co2 c CO2 CO2 + 2 met L c L-Methionine + 2 dad 5 c 5'-Deoxyadenosine + pppg9 c Protoporphyrinogen IX | cytosol | 1.3.98.3, 1.3.99.22 | NP_216904 | -
METAT__cytop: atp c+h2o c+met L c→amet c+pi c+ppi c | met L c L-Methionine + atp c ATP C10H12N5O13P3 + h2o c H2O H2O => pi c Phosphate + ppi c Diphosphate + amet c S-Adenosyl-L-methionine | cytosol | 2.5.1.6 | NP_215908 | -
ACSOMT__cytop: amet c+5hoxindoa c→ahcys c+h c+5moxact c | 5hoxindoa c 5-Hydroxyindoleacetate + amet c S-Adenosyl-L-methionine => ahcys c S-Adenosyl-L-homocysteine + h c H+ + 5moxact c 5-Methoxyindoleacetate | cytosol | 2.1.1.4 | NP_215081 | -
AHCYSNS__cytop: ahcys c+h2o c→ade c+rhcys c | ahcys c S-Adenosyl-L-homocysteine + h2o c H2O H2O => ade c Adenine + rhcys c S-Ribosyl-L-homocysteine | cytosol | 3.2.2.9 | NP_214605 | -
PUNP2__cytop: dad 2 c+pi c⇌2dr1p c+ade c | pi c Phosphate + dad 2 c Deoxyadenosine <=> ade c Adenine + 2dr1p c 2-Deoxy-D-ribose 1-phosphate | cytosol | 2.4.2.1 | NP_217824 | -
TMDPP__cytop: pi c+thymd c⇌2dr1p c+thym c | pi c Phosphate + thymd c Thymidine C10H14N2O5 <=> thym c Thymine C5H6N2O2 + 2dr1p c 2-Deoxy-D-ribose 1-phosphate | cytosol | 2.4.2.2, 2.4.2.4 | NP_217831 | -
PUNP6__cytop: din c+pi c⇌2dr1p c+hxan c | pi c Phosphate + din c Deoxyinosine <=> 2dr1p c 2-Deoxy-D-ribose 1-phosphate + hxan c Hypoxanthine | cytosol | 2.4.2.1, 2.4.2.4 | NP_217824 | -
PUNP4__cytop: dgsn c+pi c⇌2dr1p c+gua c | pi c Phosphate + dgsn c Deoxyguanosine <=> gua c Guanine + 2dr1p c 2-Deoxy-D-ribose 1-phosphate | cytosol | 2.4.2.1, 2.4.2.4 | NP_217824 | -
GUAPRT__cytop: gua c+prpp c→gmp c+ppi c | gua c Guanine + prpp c 5-Phospho-alpha-D-ribose 1-diphosphate => gmp c GMP C10H12N5O8P + ppi c Diphosphate | cytosol | 2.4.2.7, 2.4.2.8, 2.4.2.22 | NP_218141 | -
PUNP3__cytop: gsn c+pi c⇌gua c+r1p c | pi c Phosphate + gsn c Guanosine <=> gua c Guanine + r1p c Alpha-D-Ribose 1-phosphate | cytosol | 2.4.2.1, 2.4.2.15 | NP_217824 | -
PUNP7__cytop: pi c+xtsn c⇌r1p c+xan c | pi c Phosphate + xtsn c Xanthosine <=> r1p c Alpha-D-Ribose 1-phosphate + xan c Xanthine | cytosol | 2.4.2.1 | NP_217824 | -
PUNP1__cytop: adn c+pi c⇌ade c+r1p c | pi c Phosphate + adn c Adenosine <=> ade c Adenine + r1p c Alpha-D-Ribose 1-phosphate | cytosol | 2.4.2.1 | NP_217824 | -
ADPT__cytop: ade c+prpp c→amp c+ppi c | ade c Adenine + prpp c 5-Phospho-alpha-D-ribose 1-diphosphate => amp c AMP C10H12N5O7P + ppi c Diphosphate | cytosol | 2.4.2.7, 2.4.2.8 | NP_217100 | -
XAND__cytop: h2o c+nad c+xan c→h c+nadh c+urate c | nad c Nicotinamide adenine dinucleotide + h2o c H2O H2O + xan c Xanthine => h c H+ + nadh c Nicotinamide adenine dinucleotide - reduced + urate c Urate C5H4N4O3 | cytosol | 1.17.1.4 | NP_214890 or NP_217292 | -
3OAS120__cytop: dcaACP c+h c+malACP c→3oddecACP c+ACP c+co2 c | h c H+ + malACP c Malonyl-[acyl-carrier protein] + dcaACP c Decanoyl-ACP (n-C10:0ACP) => co2 c CO2 CO2 + ACP c Acyl carrier protein + 3oddecACP c 3-Oxododecanoyl-[acyl-carrier protein] | cytosol | 2.3.1.86 | NP_215696 | -
10M3OACPO__cytop: 3oddecACP c+h c+nadph c⇌nadp c+3hoddecACP c | h c H+ + nadph c Nicotinamide adenine dinucleotide phosphate - reduced + 3oddecACP c 3-Oxododecanoyl-[acyl-carrier protein] <=> nadp c Nicotinamide adenine dinucleotide phosphate + 3hoddecACP c 10-methyl-3-hydroxy-dodecanoyl-ACP | cytosol | - | NP_215279 or NP_216457 or NP_217373 or NP_215442 or NP_218047 or NP_215201 or NP_218076 or NP_218066 or YP_177905 or NP_215283 or NP_217266 or NP_216518 | -
SSALy__cytop: h2o c+nadp c+sucsal c→2.0h c+nadph c+succ c | sucsal c Succinic semialdehyde + nadp c Nicotinamide adenine dinucleotide phosphate + h2o c H2O H2O => 2 h c H+ + nadph c Nicotinamide adenine dinucleotide phosphate - reduced + succ c Succinate | cytosol | 1.2.1.79, 1.2.1.16 | NP_214748 or NP_216247 | -
FMNAT__cytop: atp c+fmn c+h c→fad c+ppi c | h c H+ + fmn c FMN C17H19N4O9P + atp c ATP C10H12N5O13P3 => fad c Flavin adenine dinucleotide oxidized + ppi c Diphosphate | cytosol | 2.7.7.2 | NP_217302 | -
PROD2__cytop: fad c+pro L c→1pyr5c c+fadh2 c+h c | pro L c L-Proline + fad c Flavin adenine dinucleotide oxidized => h c H+ + 1pyr5c c 1-Pyrroline-5-carboxylate + fadh2 c Flavin adenine dinucleotide reduced | cytosol | 1.5.99.8 | NP_215704 | -
P5CD__cytop: 1pyr5c c+2.0h2o c+nad c→glu L c+h c+nadh c | nad c Nicotinamide adenine dinucleotide + 1pyr5c c 1-Pyrroline-5-carboxylate + 2 h2o c H2O H2O => h c H+ + nadh c Nicotinamide adenine dinucleotide - reduced + glu L c L-Glutamate | cytosol | 1.2.1.88, 1.5.1.12 | NP_215703 | -
THFGLUS__cytop: atp c+glu L c+thf c⇌adp c+h c+pi c+thfglu c | glu L c L-Glutamate + thf c 5,6,7,8-Tetrahydrofolate + atp c ATP C10H12N5O13P3 <=> pi c Phosphate + adp c ADP C10H12N5O10P2 + h c H+ + thfglu c Tetrahydrofolyl Glu 2 C24H27N8O9 | cytosol | 6.3.2.17 | NP_216963 | -
CYSK2_I__cytop: h c+pser L c+tsul c→pi c+scys L c | pser L c O-Phospho-L-serine + h c H+ + tsul c Thiosulfate => pi c Phosphate + scys L c S-Sulfo-L-cysteine | cytosol | - | YP_177762 | -
ALAALAr__cytop: 2.0ala D c+atp c⇌adp c+alaala c+h c+pi c | 2 ala D c D-Alanine + atp c ATP C10H12N5O13P3 <=> pi c Phosphate + adp c ADP C10H12N5O10P2 + h c H+ + alaala c D-Alanyl-D-alanine | cytosol | 6.3.2.4 | NP_217497 | -
UGMDDS__cytop: alaala c+atp c+ugmd c→adp c+h c+pi c+ugmda c | alaala c D-Alanyl-D-alanine + ugmd c UDP-N-acetylmuramoyl-L-alanyl-D-gamma-glutamyl-meso-2,6-diaminopimelate + atp c ATP C10H12N5O13P3 => pi c Phosphate + adp c ADP C10H12N5O10P2 + h c H+ + ugmda c UDP-N-acetylmuramoyl-L-alanyl-D-glutamyl-meso-2,6-diaminopimeloyl-D-alanyl-D-alanine | cytosol | 6.3.2.10 | NP_216673 | -
HHYR2__cytop: h c+nadph c+3oxhacp c→nadp c+3hhacp c | 3oxhacp c 3 Oxohexanoyl acyl carrier protein + h c H+ + nadph c Nicotinamide adenine dinucleotide phosphate - reduced => nadp c Nicotinamide adenine dinucleotide phosphate + 3hhacp c 3 Hydroxyhexanoyl acp | cytosol | - | NP_215279 or NP_217373 or NP_215442 or NP_218047 or NP_215201 or YP_177905 or NP_215283 or NP_216457 or NP_218065 or NP_218076 or NP_218066 or NP_214662 or NP_217266 | -
3OAR160_2__cytop: nadp c+3hpaACP c⇌h c+nadph c+3oxhdACP c | 3hpaACP c R-3-hydroxypalmitoyl-acyl-carrierprotein- + nadp c Nicotinamide adenine dinucleotide phosphate <=> h c H+ + nadph c Nicotinamide adenine dinucleotide phosphate - reduced + 3oxhdACP c 3-oxohexadecanoyl-acp | cytosol | - | NP_215279 or NP_216457 or NP_217373 or NP_215442 or NP_218047 or NP_215201 or NP_218076 or NP_218066 or YP_177905 or NP_215283 or NP_217266 or NP_216518 | -
ORNDC__cytop: h c+orn c→co2 c+ptrc c | h c H+ + orn c Ornithine => co2 c CO2 CO2 + ptrc c Putrescine | cytosol | 4.1.1.17 | YP_177889 | -
PTRCTA__cytop: akg c+ptrc c→4abutn c+glu L c | akg c 2-Oxoglutarate + ptrc c Putrescine => glu L c L-Glutamate + 4abutn c 4-Aminobutanal | cytosol | 2.6.1.29, 2.6.1.82 | NP_217846 | -
CYSTA__cytop: akg c+cys L c⇌glu L c+mercppyr c | akg c 2-Oxoglutarate + cys L c L-Cysteine <=> glu L c L-Glutamate + mercppyr c Mercaptopyruvate | cytosol | 2.6.1.1, 2.6.1.3 | NP_215694 | -
ALATA_L__cytop: akg c+ala L c⇌glu L c+pyr c | akg c 2-Oxoglutarate + ala L c L-Alanine <=> glu L c L-Glutamate + pyr c Pyruvate | cytosol | 2.6.1.2 | NP_215694 | -
SDPTA__cytop: akg c+sl26da c⇌glu L c+sl2a6o c | akg c 2-Oxoglutarate + sl26da c N-Succinyl-LL-2,6-diaminoheptanedioate <=> glu L c L-Glutamate + sl2a6o c N-Succinyl-2-L-amino-6-oxoheptanedioate | cytosol | 2.6.1.17 | NP_216171 or NP_215373 or NP_215694 or NP_217846 | -
GLUCYS_copy2__cytop: atp c+cys L c+glu L c→adp c+glucys c+h c+pi c | glu L c L-Glutamate + atp c ATP C10H12N5O13P3 + cys L c L-Cysteine => pi c Phosphate + adp c ADP C10H12N5O10P2 + h c H+ + glucys c Gamma-L-Glutamyl-L-cysteine | cytosol | 6.3.2.2 | NP_214947 | -
EGTB__cytop: glucys c+o2 c+hercyn c→gluhercyso c | glucys c Gamma-L-Glutamyl-L-cysteine + o2 c O2 O2 + hercyn c Hercynine => gluhercyso c Gamma glutamyl-hercynylcysteine sulfoxide | cytosol | - | NP_218220 | -
AMMQT8__cytop: 2dmmq8 c+amet c+h c→ahcys c+mql8 c | h c H+ + 2dmmq8 c 2-Demethylmenaquinone 8 + amet c S-Adenosyl-L-methionine => ahcys c S-Adenosyl-L-homocysteine + mql8 c Menaquinol 8 | cytosol | - | YP_177738 | -